A KEGG organism pathway
Organism: Halomonas sp. DN3 (Prokaryotes > Bacteria > other Gammaproteobacteria > Halomonas)
Projected from a reference pathway through KEGG orthologs, so not all of it need apply to this organism.
Only part of this genome's gene assignments is listed here.

## Reaction sequence 1
1. D-Fructose 6-phosphate + D-Glyceraldehyde 3-phosphate <=> D-Erythrose 4-phosphate + D-Xylulose 5-phosphate (R01067, EC 2.2.1.1). Catalysed by transketolase: tkt (NKF27_01345).
2. D-Erythrose 4-phosphate + D-Fructose 6-phosphate <=> Sedoheptulose 7-phosphate + D-Glyceraldehyde 3-phosphate. Sedoheptulose 7-phosphate + D-Glyceraldehyde 3-phosphate <=> D-Erythrose 4-phosphate + D-Fructose 6-phosphate (R08575, EC 2.2.1.2). Catalysed by transaldolase: tal (NKF27_07470).
3. Sedoheptulose 7-phosphate + D-Glyceraldehyde 3-phosphate <=> D-Ribose 5-phosphate + D-Xylulose 5-phosphate (R01641, EC 2.2.1.1). Catalysed by transketolase: tkt.
4. D-Xylulose 5-phosphate <=> D-Ribulose 5-phosphate. D-Ribulose 5-phosphate <=> D-Xylulose 5-phosphate (R01529, EC 5.1.3.1). Catalysed by ribulose-phosphate 3-epimerase: rpe (NKF27_05195).
5. D-Ribulose 5-phosphate <=> D-Ribose 5-phosphate. D-Ribose 5-phosphate <=> D-Ribulose 5-phosphate (R01056, EC 5.3.1.6). Catalysed by ribose 5-phosphate isomerase A: rpiA (NKF27_00140).

## Reaction sequence 2 (genes listed for only part of it)
1. beta-D-Glucose 6-phosphate => D-Glucono-1,5-lactone 6-phosphate. beta-D-Glucose 6-phosphate + NADP+ <=> D-Glucono-1,5-lactone 6-phosphate + NADPH + H+ (R02736, EC 1.1.1.363, 1.1.1.49). Catalysed by glucose-6-phosphate 1-dehydrogenase: zwf (NKF27_04200).
2. D-Glucono-1,5-lactone 6-phosphate => 6-Phospho-D-gluconate. D-Glucono-1,5-lactone 6-phosphate + H2O <=> 6-Phospho-D-gluconate (R02035, EC 3.1.1.31). Catalysed by 6-phosphogluconolactonase: pgl (NKF27_04205).
3. 6-Phospho-D-gluconate => 2-Dehydro-3-deoxy-6-phospho-D-gluconate. 6-Phospho-D-gluconate <=> 2-Dehydro-3-deoxy-6-phospho-D-gluconate + H2O (R02036, EC 4.2.1.12). Catalysed by phosphogluconate dehydratase: edd (NKF27_04240).
4. 2-Dehydro-3-deoxy-6-phospho-D-gluconate <=> D-Glyceraldehyde 3-phosphate + Pyruvate. Reaction R05605.

## Reaction sequence 3 (genes listed for only part of it)
1. beta-D-Glucose 6-phosphate => D-Glucono-1,5-lactone 6-phosphate. Reaction R02736 (zwf), as in step 1 of reaction sequence 2. Alternatively: beta-D-Glucose 6-phosphate + NAD+ <=> D-Glucono-1,5-lactone 6-phosphate + NADH + H+ (R10907, EC 1.1.1.363). Catalysed by glucose-6-phosphate 1-dehydrogenase: zwf.
2. D-Glucono-1,5-lactone 6-phosphate => 6-Phospho-D-gluconate. Reaction R02035 (pgl), as in step 2 of reaction sequence 2.
3. 6-Phospho-D-gluconate => D-Ribulose 5-phosphate. Reaction R01528 or R10221.
4. D-Ribulose 5-phosphate <=> D-Xylulose 5-phosphate. Reaction R01529 (rpe), as in step 4 of reaction sequence 1.
5. From the product of step 3: D-Ribulose 5-phosphate <=> D-Ribose 5-phosphate. Reaction R01056 (rpiA), as in step 5 of reaction sequence 1.
6. D-Ribose 5-phosphate + D-Xylulose 5-phosphate <=> Sedoheptulose 7-phosphate + D-Glyceraldehyde 3-phosphate. Reaction R01641 (tkt), as in step 3 of reaction sequence 1.
7. Sedoheptulose 7-phosphate + D-Glyceraldehyde 3-phosphate <=> D-Erythrose 4-phosphate + D-Fructose 6-phosphate. Reaction R08575 (tal), as in step 2 of reaction sequence 1.
8. D-Erythrose 4-phosphate + D-Xylulose 5-phosphate <=> D-Fructose 6-phosphate + D-Glyceraldehyde 3-phosphate. Reaction R01067 (tkt), as in step 1 of reaction sequence 1.
9. D-Fructose 6-phosphate <=> alpha-D-Glucose 6-phosphate. alpha-D-Glucose 6-phosphate <=> D-Fructose 6-phosphate (R13199, EC 5.3.1.9). Catalysed by glucose-6-phosphate isomerase: pgi (NKF27_00790), pgi (NKF27_04825).
10. alpha-D-Glucose 6-phosphate <=> beta-D-Glucose 6-phosphate (R02739, EC 5.3.1.9). Catalysed by glucose-6-phosphate isomerase: pgi.

## Reaction sequence 4 (genes listed for only part of it)
1. D-Ribulose 5-phosphate + Formaldehyde <=> D-arabino-Hex-3-ulose 6-phosphate. Reaction R05338.
2. D-arabino-Hex-3-ulose 6-phosphate <=> D-Fructose 6-phosphate. Reaction R05339.
3. D-Fructose 6-phosphate => D-Fructose 1,6-bisphosphate. ATP + D-Fructose 6-phosphate <=> ADP + D-Fructose 1,6-bisphosphate (R00756, EC 2.7.1.11). Catalysed by ATP-dependent phosphofructokinase / diphosphate-dependent phosphofructokinase: NKF27_12395.
4. D-Fructose 1,6-bisphosphate <=> D-Glyceraldehyde 3-phosphate. D-Fructose 1,6-bisphosphate <=> Glycerone phosphate + D-Glyceraldehyde 3-phosphate (R01068, EC 4.1.2.13). Catalysed by fructose-bisphosphate aldolase, class II: fba (NKF27_01315).

## Further reactions
  D-Fructose 6-phosphate <=> D-Fructose 1,6-bisphosphate. Diphosphate + D-Fructose 6-phosphate <=> Orthophosphate + D-Fructose 1,6-bisphosphate (R00764, EC 2.7.1.90). Catalysed by ATP-dependent phosphofructokinase / diphosphate-dependent phosphofructokinase: NKF27_12395.
  alpha-D-Glucose 6-phosphate <=> beta-D-Fructose 6-phosphate (R02740, EC 5.3.1.9). Catalysed by glucose-6-phosphate isomerase: pgi.
  D-Gluconic acid => 6-Phospho-D-gluconate. ATP + D-Gluconic acid <=> ADP + 6-Phospho-D-gluconate (R01737, EC 2.7.1.12). Catalysed by gluconokinase: NKF27_13605.
  2-Deoxy-D-ribose 5-phosphate <=> D-Glyceraldehyde 3-phosphate. 2-Deoxy-D-ribose 5-phosphate <=> D-Glyceraldehyde 3-phosphate + Acetaldehyde (R01066, EC 4.1.2.4). Catalysed by deoxyribose-phosphate aldolase: deoC (NKF27_05660).
  D-Ribose 1,5-bisphosphate => 5-Phospho-alpha-D-ribose 1-diphosphate. D-Ribose 1,5-bisphosphate + ATP <=> 5-Phospho-alpha-D-ribose 1-diphosphate + ADP (R06836, EC 2.7.4.23). Catalysed by ribose 1,5-bisphosphokinase: phnN (NKF27_18335).

Name of this pathway: Pentose phosphate pathway - Halomonas sp. DN3
KEGG pathway hadn00030
Class: Metabolism > Carbohydrate metabolism

## Modules complete in this genome
  Pentose phosphate pathway, non-oxidative phase, fructose-6P => ribose-5P (M00007)
  Entner-Doudoroff pathway, glucose-6P => glyceraldehyde-3P + pyruvate (M00008)
